Andres (Talon-Jost/SynCom): methylerythritol phosphate pathway II
Organism: an organism or community that the file does not name
13 reactions and 7 genes.

- CTP + 2-C-methyl-D-erythritol4-phosphate <=> PPi + 4--cytidine5-diphospho-2-C-methyl-D-erythritol in the cytosol. CTP: 2-C-Methyl-D-erythritol 4-phosphate cytidylyltransferase (EC 2.7.7.60), encoded by gnl_DSMZ_unitig_0_quiver_consensus_1351654_1352316. KEGG R05633; MetaNetX MNXR96807.
- ATP + 4--cytidine5-diphospho-2-C-methyl-D-erythritol => H+ + ADP + 2-phospho-4--cytidine5-diphospho-2-C-methyl-D-erythritol in the cytosol. ATP:4-(Cytidine 5'-diphospho)-2-C-methyl-D-erythritol 2-phosphotransferase (EC 2.7.1.148), encoded by gnl_DSMZ_unitig_0_quiver_consensus_5913818_5914684. KEGG R05634; MetaNetX MNXR96558.
- 2-phospho-4--cytidine5-diphospho-2-C-methyl-D-erythritol => CMP + 2-C-methyl-D-erythritol2-4-cyclodiphosphate in the cytosol. 2-Phospho-4-(cytidine 5'-diphospho)-2-C-methyl-D-erythritol CMP-lyase (cyclizing) (EC 4.6.1.12), encoded by gnl_DSMZ_unitig_0_quiver_consensus_1355488_1355958. KEGG R05637; MetaNetX MNXR101424.
- 2-C-methyl-D-erythritol2-4-cyclodiphosphate + Protein dithiol => H2O + 1-Hydroxy-2-methyl-2-butenyl 4-diphosphate + Protein disulfide in the cytosol. (E)-4-hydroxy-3-methylbut-2-en-1-yl-diphosphate:protein-disulfide (EC 1.17.7.1, 1.17.4.3), encoded by gnl_DSMZ_unitig_0_quiver_consensus_5727963_5726860.
- H+ + NADPH + 1-Hydroxy-2-methyl-2-butenyl 4-diphosphate => H2O + NADP + Isopentenyldiphosphate in the cytosol. isopentenyl-diphosphate:NAD(P)+ oxidoreductase (EC 1.17.7.4, 1.17.1.2), encoded by gnl_DSMZ_unitig_0_quiver_consensus_6070009_6069074.
- Isopentenyldiphosphate <=> DMAPP in the cytosol. Isopentenyl-diphosphate delta3-delta2-isomerase (EC 5.3.3.2), no gene assigned. KEGG R01123; MetaNetX MNXR100796.
- H2O + NAD + DMAPP => H+ + NADH + 1-Hydroxy-2-methyl-2-butenyl 4-diphosphate in the cytosol. 1-hydroxy-2-methyl-2-(E)-butenyl 4-diphosphate reductase (dmpp) (EC 1.17.7.4, 1.17.1.2), encoded by gnl_DSMZ_unitig_0_quiver_consensus_6070009_6069074.
- H+ + NADPH + 1-Hydroxy-2-methyl-2-butenyl 4-diphosphate => H2O + NADP + DMAPP in the cytosol. dimethyallyl diphosphate:NADP+ oxidoreductase (EC 1.17.7.4, 1.17.1.2), encoded by gnl_DSMZ_unitig_0_quiver_consensus_6070009_6069074.
- H+ + NADH + 1-Hydroxy-2-methyl-2-butenyl 4-diphosphate => H2O + NAD + Isopentenyldiphosphate in the cytosol. isopentenyl-diphosphate:NAD+ oxidoreductase (EC 1.17.7.4, 1.17.1.2), encoded by gnl_DSMZ_unitig_0_quiver_consensus_6070009_6069074.
- 2 H+ + 2-C-methyl-D-erythritol2-4-cyclodiphosphate + 2 Reducedferredoxin => H2O + 1-Hydroxy-2-methyl-2-butenyl 4-diphosphate + 2 Oxidizedferredoxin in the cytosol. (E)-4-hydroxy-3-methylbut-2-enyl-diphosphate synthase (EC 1.17.7.3), encoded by gnl_DSMZ_unitig_0_quiver_consensus_5727963_5726860.
- H+ + Pyruvate + Glyceraldehyde3-phosphate => CO2 + 1-deoxy-D-xylulose5-phosphate in the cytosol. 1-Deoxy-D-xylulose-5-phosphate pyruvate-lyase (carboxylating) (EC 2.2.1.7, 4.1.3.37), encoded by gnl_DSMZ_unitig_0_quiver_consensus_6259245_6261140. KEGG R05636; MetaNetX MNXR97831.
- NADP + 2-C-methyl-D-erythritol4-phosphate <=> H+ + NADPH + 1-deoxy-D-xylulose5-phosphate in the cytosol. 1-Deoxy-D-xylulose-5-phosphate isomeroreductase (EC 1.1.1.267), encoded by gnl_DSMZ_unitig_0_quiver_consensus_1330965_1332143. KEGG R05688; MetaNetX MNXR97830.
- Isopentenyl phosphate <=> DMAP in the cytosol. Isopentenyl phosphate isomerase (EC 5.3.3.2), no gene assigned.

Genes: gnl_DSMZ_unitig_0_quiver_consensus_1351654_1352316, gnl_DSMZ_unitig_0_quiver_consensus_5913818_5914684, gnl_DSMZ_unitig_0_quiver_consensus_6259245_6261140, gnl_DSMZ_unitig_0_quiver_consensus_1355488_1355958, gnl_DSMZ_unitig_0_quiver_consensus_1330965_1332143, gnl_DSMZ_unitig_0_quiver_consensus_6070009_6069074, gnl_DSMZ_unitig_0_quiver_consensus_5727963_5726860